C_beijerinckii_791 (DriesClose/Validation-PaRMMoSaHN): PWY-8279
Organism: an organism or community that the file does not name
87 reactions and 12 genes.

- ATP + CoA + Butyrate -> PPi + H+ + AMP + Butyryl-CoA in the cytosol. Butanoate:CoA ligase (AMP-forming) (EC 6.2.1.3), encoded by HFBJIN_10905.
- ATP + CoA + Palmitate -> PPi + H+ + AMP + Palmitoyl-CoA in the cytosol. Palmitate:CoA ligase (AMP-forming) (EC 6.2.1.3), encoded by HFBJIN_10905.
- ATP + CoA + fa1 -> PPi + AMP + fa1coa in the cytosol. FACOAL140(ISO) (EC 6.2.1.3), encoded by HFBJIN_10905.
- ATP + CoA + fa4 -> PPi + AMP + fa4coa in the cytosol. FACOAL150(anteiso) (EC 6.2.1.3), encoded by HFBJIN_10905.
- ATP + CoA + fa3 -> PPi + AMP + fa3coa in the cytosol. FACOAL150(ISO) (EC 6.2.1.3), encoded by HFBJIN_10905.
- ATP + CoA + fa6 -> PPi + AMP + fa6coa in the cytosol. FACOAL160(ISO) (EC 6.2.1.3), encoded by HFBJIN_10905.
- ATP + CoA + fa12 -> PPi + AMP + fa12coa in the cytosol. FACOAL170(anteiso) (EC 6.2.1.3), encoded by HFBJIN_10905.
- ATP + CoA + fa11 -> PPi + AMP + fa11coa in the cytosol. FACOAL170(ISO) (EC 6.2.1.3), encoded by HFBJIN_10905.
- (R)-3-Hydroxybutanoyl-[acyl-carrier protein] -> H2O + But-2-enoyl-[acyl-carrier protein] in the cytosol. (3R)-3-Hydroxybutanoyl-[acyl-carrier-protein] hydro-lyase (EC 4.2.1.59, 4.2.1.58, 4.2.1.60, 4.2.1.61), encoded by HFBJIN_05840.
- (R)-3-Hydroxyacyl-[acyl-carrier protein] <-> H2O + But-2-enoyl-[acyl-carrier protein] in the cytosol. 3-hydroxyacyl-[acyl-carrier-protein] dehydratase (n-C4:0) (EC 4.2.1.59, 4.2.1.58, 4.2.1.60, 4.2.1.61), encoded by HFBJIN_05840.
- D-3-Hydroxyhexanoyl-[acp] <-> H2O + (2E)-Hexenoyl-[acp] in the cytosol. (3R)-3-Hydroxybutanoyl-[acyl-carrier-protein] hydro-lyase (EC 2.3.1.86), encoded by HFBJIN_05840 or HFBJIN_10905.
- H+ + NADPH + (2E)-Hexenoyl-[acp] -> NADP + Hexanoyl-ACP in the cytosol. Hexanoyl-[acyl-carrier protein]:oxoacyl- and enoyl-reducing and thioester-hydrolysing) (EC 2.3.1.86, 2.3.1.85), encoded by HFBJIN_05825 or HFBJIN_10905 or HFBJIN_19930.
- H+ + Hexanoyl-ACP + Malonyl-acyl-carrierprotein- -> CO2 + 3-oxooctanoyl-acp + ACP in the cytosol. hexanoyl-[acyl-carrier protein]:malonyl-[acyl-carrier-protein] C-acyltransferase (decarboxylating) (EC 2.3.1.179, 2.3.1.41), encoded by HFBJIN_05810 or HFBJIN_05830 or HFBJIN_10905 or HFBJIN_20365.
- NADP + (R)-3-Hydroxyoctanoyl-[acyl-carrier protein] <-> H+ + NADPH + 3-oxooctanoyl-acp in the cytosol. (3R)-3-Hydroxyoctanoyl-[acyl-carrier-protein]:NADP+ oxidoreductase (EC 2.3.1.86), encoded by HFBJIN_10905 or HFBJIN_12485 or HFBJIN_17465 or HFBJIN_19930.
- R-3-hydroxypalmitoyl-acyl-carrierprotein- <-> H2O + (2E)-Hexadecenoyl-[acp] in the cytosol. (3R)-3-Hydroxypalmitoyl-[acyl-carrier-protein] hydro-lyase (EC 2.3.1.86), encoded by HFBJIN_05840 or HFBJIN_10905.
- H+ + NADPH + (2E)-Hexadecenoyl-[acp] <-> NADP + Palmitoyl-ACP in the cytosol. trans hexadecenoyl-[acp] reductase (NADPH, B-specific) (EC 1.3.1.10, 1.3.1.104, 1.3.1.39), encoded by HFBJIN_05825 or HFBJIN_19930.
- H+ + Malonyl-acyl-carrierprotein- + Palmitoyl-ACP -> CO2 + ACP + 3-Oxooctadecanoyl-[acyl-carrier protein] in the cytosol. 3-oxoacyl-[acyl-carrier-protein] synthase (n-C18:0) (EC 2.3.1.179, 2.3.1.41), encoded by HFBJIN_05830 or HFBJIN_20365.
- H+ + NADPH + 3-Oxooctadecanoyl-[acyl-carrier protein] <-> NADP + R-3-Hydroxyoctadecanoyl-acyl-carrierprotein- in the cytosol. 3-oxoacyl-[acyl-carrier-protein] reductase (n-C18:0) (EC 1.1.1.100), encoded by HFBJIN_12485 or HFBJIN_17465 or HFBJIN_19930.
- R-3-Hydroxyoctadecanoyl-acyl-carrierprotein- -> H2O + trans-octadec-2-enoyl-[acyl-carrier protein] in the cytosol. 3-hydroxyacyl-[acyl-carrier-protein] dehydratase (n-C18:0) (EC 4.2.1.59, 4.2.1.58, 4.2.1.60, 4.2.1.61), encoded by HFBJIN_05840.
- (R)-3-Hydroxyoctanoyl-[acyl-carrier protein] -> H2O + (2E)-Octenoyl-[acp] in the cytosol. (3R)-3-Hydroxybutanoyl-[acyl-carrier-protein] hydro-lyase (EC 2.3.1.86), encoded by HFBJIN_05840 or HFBJIN_10905.
- H+ + NADPH + (2E)-Octenoyl-[acp] -> NADP + Octanoyl-ACP in the cytosol. Octanoyl-[acyl-carrier protein]:malonyl-CoA C-acyltransferase(decarboxylating, oxoacyl- and enoyl-reducing and thioester-hydrolysing) (EC 2.3.1.86, 2.3.1.85), encoded by HFBJIN_05825 or HFBJIN_10905 or HFBJIN_19930.
- H+ + Octanoyl-ACP + Malonyl-acyl-carrierprotein- -> CO2 + 3-oxodecanoyl-acp + ACP in the cytosol. Octanoyl-[acyl-carrier protein]:malonyl-[acyl-carrier-protein] C-acyltransferase (decarboxylating) (EC 2.3.1.179, 2.3.1.41), encoded by HFBJIN_05810 or HFBJIN_05830 or HFBJIN_10905 or HFBJIN_20365.
- H+ + NADPH + 3-oxodecanoyl-acp -> NADP + (R)-3-Hydroxydecanoyl-[acyl-carrier protein] in the cytosol. (3R)-3-Hydroxydecanoyl-[acyl-carrier-protein]:NADP+ oxidoreductase (EC 2.3.1.86), encoded by HFBJIN_10905 or HFBJIN_12485 or HFBJIN_17465 or HFBJIN_19930.
- (R)-3-Hydroxydecanoyl-[acyl-carrier protein] <-> H2O + (2E)-Decenoyl-[acp] in the cytosol. (3R)-3-Hydroxybutanoyl-[acyl-carrier-protein] hydro-lyase (EC 2.3.1.86), encoded by HFBJIN_05840 or HFBJIN_10905.
- H2O + Octanoyl-ACP -> H+ + ACP + octanoate in the cytosol. fatty-acyl-ACP hydrolase (EC 3.1.2.14), no gene assigned.
- ATP + CoA + octanoate -> PPi + H+ + AMP + Octanoyl-CoA in the cytosol. octanoyl-CoA ligase (EC 6.2.1.3), encoded by HFBJIN_10905.
- HMA <-> H2O + (2E)-Tetradecenoyl-[acp] in the cytosol. (3R)-3-Hydroxypalmitoyl-[acyl-carrier-protein] hydro-lyase (EC 2.3.1.86), encoded by HFBJIN_05840 or HFBJIN_10905.
- NADP + R-3-hydroxypalmitoyl-acyl-carrierprotein- <-> H+ + NADPH + 3-oxohexadecanoyl-acp in the cytosol. (3R)-3-Hydroxypalmitoyl-[acyl-carrier-protein]:NADP+ oxidoreductase (EC 2.3.1.86), encoded by HFBJIN_10905 or HFBJIN_12485 or HFBJIN_17465 or HFBJIN_19930.
- NADP + D-3-Hydroxyhexanoyl-[acp] <-> H+ + NADPH + 3-Oxohexanoyl-[acp] in the cytosol. (3R)-3-Hydroxyhexanoyl-[acyl-carrier-protein]:NADP+ oxidoreductase (EC 2.3.1.86), encoded by HFBJIN_10905 or HFBJIN_12485 or HFBJIN_17465 or HFBJIN_19930.
- NADP + (R)-3-Hydroxybutanoyl-[acyl-carrier protein] <-> H+ + NADPH + Acetoacetyl-ACP in the cytosol. (3R)-3-Hydroxybutanoyl-[acyl-carrier protein]:NADP+ oxidoreductase (EC 2.3.1.86), encoded by HFBJIN_10905 or HFBJIN_12485 or HFBJIN_17465 or HFBJIN_19930.
- NADP + D-3-Hydroxydodecanoyl-[acp] <-> H+ + NADPH + 3-oxododecanoyl-acp in the cytosol. (3R)-3-Hydroxydodecanoyl-[acyl-carrier-protein]:NADP+ oxidoreductase (EC 2.3.1.86), encoded by HFBJIN_10905 or HFBJIN_12485 or HFBJIN_17465 or HFBJIN_19930.
- NADP + HMA <-> H+ + NADPH + 3-oxotetradecanoyl-acp in the cytosol. (3R)-3-Hydroxytetradecanoyl-[acyl-carrier-protein]:NADP+ oxidoreductase (EC 2.3.1.86), encoded by HFBJIN_10905 or HFBJIN_12485 or HFBJIN_17465 or HFBJIN_19930.
- H+ + Myristoyl-ACP + Malonyl-acyl-carrierprotein- -> CO2 + 3-oxohexadecanoyl-acp + ACP in the cytosol. Tetradecanoyl-[acyl-carrier protein]:malonyl-[acyl-carrier-protein] C-acyltransferase (decarboxylating) (EC 2.3.1.179, 2.3.1.41), encoded by HFBJIN_05810 or HFBJIN_05830 or HFBJIN_10905 or HFBJIN_20365.
- H+ + Butyryl-ACP + Malonyl-acyl-carrierprotein- -> CO2 + 3-Oxohexanoyl-[acp] + ACP in the cytosol. butyryl-[acyl-carrier protein]:malonyl-[acyl-carrier-protein] C-acyltransferase (decarboxylating) (EC 2.3.1.179, 2.3.1.41), encoded by HFBJIN_05810 or HFBJIN_05830 or HFBJIN_10905 or HFBJIN_20365.
- H+ + Decanoyl-ACP + Malonyl-acyl-carrierprotein- -> CO2 + 3-oxododecanoyl-acp + ACP in the cytosol. Decanoyl-[acyl-carrier protein]:malonyl-[acyl-carrier-protein] C-acyltransferase (decarboxylating) (EC 2.3.1.179, 2.3.1.41), encoded by HFBJIN_05810 or HFBJIN_05830 or HFBJIN_10905 or HFBJIN_20365.
- H+ + NADPH + (2E)-Dodecenoyl-[acp] -> NADP + Dodecanoyl-ACP in the cytosol. Dodecanoyl-[acyl-carrier protein]: malonyl-CoA C-acyltransferase(decarboxylating, oxoacyl- and enoyl-reducing and thioester-hydrolysing) (EC 2.3.1.86, 2.3.1.85), encoded by HFBJIN_05825 or HFBJIN_10905 or HFBJIN_19930.
- H+ + Dodecanoyl-ACP + Malonyl-acyl-carrierprotein- -> CO2 + 3-oxotetradecanoyl-acp + ACP in the cytosol. dodecanoyl-[acyl-carrier-protein]:malonyl-[acyl-carrier-protein] C-acyltransferase (decarboxylating) (EC 2.3.1.179, 2.3.1.41), encoded by HFBJIN_05810 or HFBJIN_05830 or HFBJIN_10905 or HFBJIN_20365.
- H2O + Dodecanoyl-ACP -> H+ + ACP + ddca in the cytosol. Dodecanoyl-[acyl-carrier-protein] hydrolase (EC 3.1.2.21), encoded by HFBJIN_03300 or HFBJIN_07820 or HFBJIN_24465.
- ATP + CoA + ddca -> PPi + H+ + AMP + Lauroyl-CoA in the cytosol. acyl-coenzyme A ligase (EC 6.2.1.3), encoded by HFBJIN_10905.
- H+ + NADPH + trans-2,3-Dehydroacyl-[acyl-carrier protein] -> NADP + Acyl-[acyl-carrier protein] in the cytosol. Acyl-[acyl-carrier protein]:NADP+ oxidoreductase (A-specific) (EC 1.3.1.10, 1.3.1.104, 1.3.1.39), encoded by HFBJIN_05825 or HFBJIN_19930.
- R-3-hydroxypalmitoyl-acyl-carrierprotein- <-> H2O + 2-Hexadecenoyl-[acyl-carrier protein] in the cytosol. (3R)-3-Hydroxypalmitoyl-[acyl-carrier protein] hydro-lyase (EC 4.2.1.59, 4.2.1.58, 4.2.1.60, 4.2.1.61), encoded by HFBJIN_05840.
- H+ + Malonyl-acyl-carrierprotein- + cis-dec-3-enoyl-[acyl-carrier protein] -> CO2 + ACP + 3-oxo-cis-dodec-5-enoyl-[acyl-carrier protein] in the cytosol. 3-oxoacyl-[acyl-carrier-protein] synthase (n-C12:1) (EC 2.3.1.179, 2.3.1.41), encoded by HFBJIN_05830 or HFBJIN_20365.
- H+ + NADPH + 3-oxo-cis-dodec-5-enoyl-[acyl-carrier protein] <-> NADP + (R)-3-hydroxy-cis-dodec-5-enoyl-[acyl-carrier protein] in the cytosol. 3-oxoacyl-[acyl-carrier-protein] reductase (n-C12:1) (EC 1.1.1.100), encoded by HFBJIN_12485 or HFBJIN_17465 or HFBJIN_19930.
- (R)-3-hydroxy-cis-dodec-5-enoyl-[acyl-carrier protein] -> H2O + trans-3-cis-5-dodecenoyl-[acyl-carrier protein] in the cytosol. 3-hydroxyacyl-[acyl-carrier-protein] dehydratase (n-C12:1) (EC 4.2.1.59, 4.2.1.58, 4.2.1.60, 4.2.1.61), encoded by HFBJIN_05840.
- H+ + Malonyl-acyl-carrierprotein- + cis-dodec-5-enoyl-[acyl-carrier protein] -> CO2 + ACP + 3-oxo-cis-myristol-7-eoyl-[acyl-carrier protein] in the cytosol. 3-oxoacyl-[acyl-carrier-protein] synthase (n-C14:1) (EC 2.3.1.179, 2.3.1.41), encoded by HFBJIN_05830 or HFBJIN_20365.
- H+ + NADPH + 3-oxo-cis-myristol-7-eoyl-[acyl-carrier protein] <-> NADP + (R)-3-hydroxy-cis-myristol-7-eoyl-[acyl-carrier protein] in the cytosol. 3-oxoacyl-[acyl-carrier-protein] reductase (n-C14:1) (EC 1.1.1.100), encoded by HFBJIN_12485 or HFBJIN_17465 or HFBJIN_19930.
- (R)-3-hydroxy-cis-myristol-7-eoyl-[acyl-carrier protein] -> H2O + trans-3-cis-7-myristoleoyl-[acyl-carrier protein] in the cytosol. 3-hydroxyacyl-[acyl-carrier-protein] dehydratase (n-C14:1) (EC 4.2.1.59, 4.2.1.58, 4.2.1.60, 4.2.1.61), encoded by HFBJIN_05840.
- H+ + Malonyl-acyl-carrierprotein- + Tetradecenoyl-ACP -> CO2 + ACP + 3-oxo-cis-palm-9-eoyl-[acyl-carrier protein] in the cytosol. 3-oxoacyl-[acyl-carrier-protein] synthase (n-C16:1) (EC 2.3.1.179, 2.3.1.41), encoded by HFBJIN_05830 or HFBJIN_20365.
- H+ + NADPH + 3-oxo-cis-palm-9-eoyl-[acyl-carrier protein] <-> NADP + (R)-3-hydroxy-cis-palm-9-eoyl-[acyl-carrier protein] in the cytosol. 3-oxoacyl-[acyl-carrier-protein] reductase (n-C16:1) (EC 1.1.1.100), encoded by HFBJIN_12485 or HFBJIN_17465 or HFBJIN_19930.
- (R)-3-hydroxy-cis-palm-9-eoyl-[acyl-carrier protein] -> H2O + trans-3-cis-9-palmitoleoyl-[acyl-carrier protein] in the cytosol. 3-hydroxyacyl-[acyl-carrier-protein] dehydratase (n-C16:1) (EC 4.2.1.59, 4.2.1.58, 4.2.1.60, 4.2.1.61), encoded by HFBJIN_05840.
- H+ + Malonyl-acyl-carrierprotein- + Hexadecenoyl-ACP -> CO2 + ACP + 3-oxo-cis-vacc-11-enoyl-[acyl-carrier protein] in the cytosol. 3-oxoacyl-[acyl-carrier-protein] synthase (n-C18:1) (EC 2.3.1.179, 2.3.1.41), encoded by HFBJIN_05830 or HFBJIN_20365.
- H+ + NADPH + 3-oxo-cis-vacc-11-enoyl-[acyl-carrier protein] <-> NADP + (R)-3-hydroxy-cis-vacc-11-enoyl-[acyl-carrier protein] in the cytosol. 3-oxoacyl-[acyl-carrier-protein] reductase (n-C18:1) (EC 1.1.1.100), encoded by HFBJIN_12485 or HFBJIN_17465 or HFBJIN_19930.
- (R)-3-hydroxy-cis-vacc-11-enoyl-[acyl-carrier protein] -> H2O + trans-3-cis-11-vacceoyl-[acyl-carrier protein] in the cytosol. 3-hydroxyacyl-[acyl-carrier-protein] dehydratase (n-C18:1) (EC 4.2.1.59, 4.2.1.58, 4.2.1.60, 4.2.1.61), encoded by HFBJIN_05840.
- H2O + Decanoyl-ACP -> H+ + ACP + Decanoate in the cytosol. fatty-acyl-ACP hydrolase (EC 3.1.2.14), no gene assigned.
- ATP + CoA + Decanoate -> PPi + H+ + AMP + Decanoyl-CoA in the cytosol. fatty-acid--CoA ligase (decanoate), peroxisomal (EC 6.2.1.3), encoded by HFBJIN_10905.
- H2O + Myristoyl-ACP -> H+ + ACP + Myristic acid in the cytosol. fatty-acyl-ACP hydrolase (EC 3.1.2.14), no gene assigned.
- ATP + CoA + Myristic acid -> PPi + H+ + AMP + Myristoyl-CoA in the cytosol. acyl-coenzyme A ligase (EC 6.2.1.3), encoded by HFBJIN_10905.
- ATP [cytosol] + CoA [cytosol] + H+ [extracellular space] + Decanoate [extracellular space] -> PPi [cytosol] + 2 H+ [cytosol] + AMP [cytosol] + Decanoyl-CoA [cytosol]. fatty-acid-CoA ligase (decanoate transport via vectoral Co-A coupling) (EC 6.2.1.3), encoded by HFBJIN_10905.
- ATP [cytosol] + CoA [cytosol] + H+ [extracellular space] + ddca [extracellular space] -> PPi [cytosol] + 2 H+ [cytosol] + AMP [cytosol] + Lauroyl-CoA [cytosol]. fatty-acid-CoA ligase (dodecanoate transport via vectoral Co-A coupling) (EC 6.2.1.3), encoded by HFBJIN_10905.
- ATP [cytosol] + CoA [cytosol] + H+ [extracellular space] + Myristic acid [extracellular space] -> PPi [cytosol] + 2 H+ [cytosol] + AMP [cytosol] + Myristoyl-CoA [cytosol]. fatty-acid-CoA ligase (tetradecanoate transport via vectoral Co-A coupling) (EC 6.2.1.3), encoded by HFBJIN_10905.
- ATP [cytosol] + CoA [cytosol] + H+ [extracellular space] + tetradecenoate [extracellular space] -> PPi [cytosol] + H+ [cytosol] + AMP [cytosol] + Tetradecenoyl-CoA [cytosol]. fatty-acid-CoA ligase (tetradecenoate transport via vectoral Co-A coupling) (EC 6.2.1.3), encoded by HFBJIN_10905.
- ATP [cytosol] + CoA [cytosol] + H+ [extracellular space] + Palmitate [extracellular space] -> PPi [cytosol] + 2 H+ [cytosol] + AMP [cytosol] + Palmitoyl-CoA [cytosol]. fatty-acid-CoA ligase (hexadecanoate transport via vectoral Co-A coupling) (EC 6.2.1.3), encoded by HFBJIN_10905.
- ATP [cytosol] + CoA [cytosol] + H+ [extracellular space] + hexadecenoate [extracellular space] -> PPi [cytosol] + H+ [cytosol] + AMP [cytosol] + Hexadecenoyl-CoA [cytosol]. fatty-acid-CoA ligase (hexadecenoate transport via vectoral Co-A coupling) (EC 6.2.1.3), encoded by HFBJIN_10905.
- ATP [cytosol] + CoA [cytosol] + H+ [extracellular space] + ocdca [extracellular space] -> PPi [cytosol] + 2 H+ [cytosol] + AMP [cytosol] + strcoa [cytosol]. fatty-acid-CoA ligase (octadecanoate transport via vectoral Co-A coupling) (EC 6.2.1.3), encoded by HFBJIN_10905.
- ATP [cytosol] + CoA [cytosol] + H+ [extracellular space] + octadecenoate [extracellular space] -> PPi [cytosol] + H+ [cytosol] + AMP [cytosol] + Octadecenoyl-CoA [cytosol]. fatty-acid-CoA ligase (octadecenoate transport via vectoral Co-A coupling) (EC 6.2.1.3), encoded by HFBJIN_10905.
- ATP [cytosol] + CoA [cytosol] + H+ [extracellular space] + Hexanoate [extracellular space] -> PPi [cytosol] + 2 H+ [cytosol] + AMP [cytosol] + Hexanoyl-CoA [cytosol]. fatty-acid-CoA ligase (hexanoate transport via vectoral Co-A coupling) (EC 6.2.1.3), encoded by HFBJIN_10905.
- ATP [cytosol] + CoA [cytosol] + H+ [extracellular space] + octanoate [extracellular space] -> PPi [cytosol] + 2 H+ [cytosol] + AMP [cytosol] + Octanoyl-CoA [cytosol]. fatty-acid-CoA ligase (octanoate transport via vectoral Co-A coupling) (EC 6.2.1.3), encoded by HFBJIN_10905.
- ATP + CoA + octadecynoate -> PPi + AMP + Octadecynoyl-CoA in the cytosol. fatty-acid--CoA ligase (octadecynoate) (EC 6.2.1.3), encoded by HFBJIN_10905.
- H2O + Octadecanoyl-ACP -> H+ + ACP + ocdca in the cytosol. fatty-acyl-ACP hydrolase (EC 3.1.2.14), no gene assigned.
- ATP + CoA + ocdca -> PPi + H+ + AMP + strcoa in the cytosol. acyl-coenzyme A ligase (EC 6.2.1.3), encoded by HFBJIN_10905.
- ATP + CoA + Fatty acid (Iso-C16:1) <-> PPi + H+ + AMP + Iso-C16:1 CoA in the cytosol. fatty-acid--CoA ligase (Iso-C16:1) (EC 6.2.1.3), encoded by HFBJIN_10905.
- ATP + CoA + Fatty acid (Anteiso-C17:1) <-> PPi + H+ + AMP + Anteiso-C17:1 CoA in the cytosol. fatty-acid--CoA ligase (anteiso-C17:1) (EC 6.2.1.3), encoded by HFBJIN_10905.
- ATP + CoA + Fatty acid (Iso-C17:1) <-> PPi + H+ + AMP + Iso-C17:1 CoA in the cytosol. fatty-acid--CoA ligase (Iso-C17:1) (EC 6.2.1.3), encoded by HFBJIN_10905.
- ATP + CoA + fa1 -> PPi + AMP + Iso-C14:0 CoA in the cytosol. fatty-acid--CoA ligase (Iso-C14:0) (EC 6.2.1.3), encoded by HFBJIN_10905.
- ATP + CoA + fa4 -> PPi + AMP + Anteiso-C15:0 CoA in the cytosol. fatty-acid--CoA ligase (anteiso-C15:0) (EC 6.2.1.3), encoded by HFBJIN_10905.
- ATP + CoA + fa3 -> PPi + AMP + Iso-C15:0 CoA in the cytosol. fatty-acid--CoA ligase (Iso-C15:0) (EC 6.2.1.3), encoded by HFBJIN_10905.
- ATP + CoA + fa6 -> PPi + AMP + Iso-C16:0 CoA in the cytosol. fatty-acid--CoA ligase (Iso-C16:0) (EC 6.2.1.3), encoded by HFBJIN_10905.
- ATP + CoA + fa11 -> PPi + AMP + Iso-C17:0 CoA in the cytosol. fatty-acid--CoA ligase (Iso-C17:0) (EC 6.2.1.3), encoded by HFBJIN_10905.
- ATP + CoA + Oleate -> PPi + H+ + AMP + cis-octadec-9-enoyl-coa in the cytosol. acyl coa transferase (c18:1(c9)) (EC 6.2.1.3), encoded by HFBJIN_10905.
- 12 H+ + 8 NADPH + 4 Malonyl-acyl-carrierprotein- + Iso-C6:0 ACP -> 4 H2O + 4 CO2 + 8 NADP + 4 ACP + Iso-C14:0 ACP in the cytosol. b-ketoacyl synthetase (Iso-C14:0) (EC 2.3.1.179, 2.3.1.41), encoded by HFBJIN_05830 or HFBJIN_20365.
- 12 H+ + 8 NADPH + 4 Malonyl-acyl-carrierprotein- + Iso-C7:0 ACP -> 4 H2O + 4 CO2 + 8 NADP + 4 ACP + iso-C15:0 ACP in the cytosol. b-ketoacyl synthetase (Iso-C15:0) (EC 2.3.1.179, 2.3.1.41), encoded by HFBJIN_05830 or HFBJIN_20365.
- 15 H+ + 10 NADPH + 5 Malonyl-acyl-carrierprotein- + Fatty Acid (n-C5:0 ACP) -> 5 H2O + 5 CO2 + 10 NADP + 5 ACP + pentadecanoyl-ACP (n-C15:0ACP) in the cytosol. b-ketoacyl synthetase (C15:0) (EC 2.3.1.179, 2.3.1.41), encoded by HFBJIN_05830 or HFBJIN_20365.
- 15 H+ + 10 NADPH + 5 Malonyl-acyl-carrierprotein- + Iso-C6:0 ACP -> 5 H2O + 5 CO2 + 10 NADP + 5 ACP + Iso-C16:0 ACP in the cytosol. b-ketoacyl synthetase (Iso-C16:0) (EC 2.3.1.179, 2.3.1.41), encoded by HFBJIN_05830 or HFBJIN_20365.
- 18 H+ + 12 NADPH + 6 Malonyl-acyl-carrierprotein- + Fatty Acid (n-C5:0 ACP) -> 6 H2O + 6 CO2 + 12 NADP + 6 ACP + heptadecanoyl-ACP (n-C17:0ACP) in the cytosol. b-ketoacyl synthetase (C17:0) (EC 2.3.1.179, 2.3.1.41), encoded by HFBJIN_05830 or HFBJIN_20365.
- H+ + Malonyl-acyl-carrierprotein- -> CO2 + Acetyl-ACP in the cytosol. MALONYL-ACPDECARBOX-RXN (EC 2.3.1.179, 2.3.1.41), encoded by HFBJIN_05830 or HFBJIN_20365.
- H+ + Malonyl-acyl-carrierprotein- + Acetyl-ACP -> CO2 + Acetoacetyl-ACP + ACP in the cytosol. Acyl-[acyl-carrier-protein]:malonyl-[acyl-carrier-protein] C-acyltransferase (decarboxylating) (EC 2.3.1.179, 2.3.1.41), encoded by HFBJIN_05810 or HFBJIN_05830 or HFBJIN_10905 or HFBJIN_20365.
- H2O + Stearoyl-[acyl-carrier protein] -> H+ + ACP + ocdca in the cytosol. RXN-9548 (EC 3.1.2.14), no gene assigned.

Genes: HFBJIN_10905, HFBJIN_05840, HFBJIN_12485, HFBJIN_17465, HFBJIN_19930, HFBJIN_05810, HFBJIN_05830, HFBJIN_20365, HFBJIN_05825, HFBJIN_03300, HFBJIN_07820, HFBJIN_24465